One subsystem of KBase model GCF_000007865.1, a genome-scale metabolic model of Mycobacterium avium subsp. paratuberculosis K-10: 3 reactions and 3 genes.
The model file names no subsystems; reactions are grouped by the subsystem or pathway that their identifiers have in BiGG, VMH, KEGG or MetaCyc, so a group may be only a fragment of its pathway.

- ATP + L-Alanine + UDP-MurNAc -> ADP + Phosphate + H+ + UDP-N-acetylmuramoyl-L-alanine in the cytosol. UDP-N-acetylmuramate:L-alanine ligase (ADP-forming) (EC 6.3.2.8), encoded by MAP_RS09635.
- ATP + D-Glutamate + UDP-N-acetylmuramoyl-L-alanine -> ADP + Phosphate + H+ + UDP-N-acetylmuramoyl-L-alanyl-D-glutamate in the cytosol. UDP-N-acetylmuramoyl-L-alanine:D-glutamate ligase(ADP-forming) (EC 6.3.2.9), encoded by MAP_RS09650.
- L-Glutamate <-> D-Glutamate in the cytosol. glutamate racemase (EC 5.1.1.3), encoded by MAP_RS12360.

Subsystem: D-Glutamine and D-glutamate metabolism